Purine metabolism in bacterium LF-3
Subsystem of 1504823.0 (lanl/friendlyNets), a genome-scale metabolic model of bacterium LF-3. It holds 43 reactions and 29 genes.
The model file names no subsystems; reactions are grouped by the subsystem or pathway that their identifiers have in BiGG, VMH, KEGG or MetaCyc, so a group may be only a fragment of its pathway.

1. XTP pyrophosphohydrolase, EC 3.6.1.-, 3.6.1.19, 3.6.1.66
   XTP + H2O → XMP + PPi + 2 H+  (cytosol)
   Genes: MDA1354316.1

2. Xanthosine-5'-phosphate:L-glutamine amido-ligase (AMP-forming), EC 6.3.5.2
   H2O + ATP + L-Glutamine + XMP → GMP + PPi + AMP + L-Glutamate + 3 H+  (cytosol)
   Genes: MDA1353516.1 or MDA1353516.1

3. ATP:GMP phosphotransferase, EC 2.7.4.8
   ATP + H+ + GMP ⇌ ADP + GDP  (cytosol)
   Genes: MDA1353493.1

4. IMP:NAD+ oxidoreductase, EC 1.1.1.205
   H2O + NAD + IMP ⇌ NADH + H+ + XMP  (cytosol)
   Genes: MDA1353517.1

5. guanosine-3',5'-bis(diphosphate) 3'-diphosphohydrolase, EC 3.1.7.2
   Guanosine 3',5'-bis(diphosphate) + H2O → PPi + GDP  (cytosol)
   Genes: MDA1354254.1

6. ATP:AMP phosphotransferase, EC 2.7.4.3
   ATP + AMP + H+ ⇌ 2 ADP  (cytosol)
   Genes: MDA1352992.1

7. 5-phosphoribosylamine:diphosphate phospho-alpha-D-ribosyltransferase (glutamate-amidating), EC 2.4.2.14
   H2O + L-Glutamine + PRPP → 5-Phosphoribosylamine + PPi + L-Glutamate + H+  (cytosol)
   Genes: MDA1353215.1

8. 5-Phospho-D-ribosylamine:glycine ligase (ADP-forming), EC 6.3.4.13
   ATP + Glycine + 5-Phosphoribosylamine → ADP + Phosphate + H+ + GAR  (cytosol)
   Genes: MDA1353545.1

9. 10-Formyltetrahydrofolate:5'-phosphoribosylglycinamide formyltransferase, EC 2.1.2.2
   10-Formyltetrahydrofolate + GAR ⇌ H+ + Tetrahydrofolate + N-Formyl-GAR  (cytosol)
   Genes: MDA1353850.1

10. 10-Formyltetrahydrofolate:5'-phosphoribosyl-5-amino-4-imidazolecarboxamide formyltransferase, EC 2.1.2.3
   10-Formyltetrahydrofolate + AICAR ⇌ Tetrahydrofolate + FAICAR  (cytosol)
   Genes: MDA1353851.1

11. IMP 1,2-hydrolase (decyclizing), EC 2.1.2.3, 3.5.4.10
   H2O + IMP ⇌ FAICAR  (cytosol)
   Genes: MDA1353851.1

12. 5'-Phosphoribosylformylglycinamide:L-glutamine amido-ligase (ADP-forming), EC 6.3.5.3
   H2O + ATP + L-Glutamine + N-Formyl-GAR → ADP + Phosphate + L-Glutamate + H+ + 5'-Phosphoribosylformylglycinamidine  (cytosol)
   Genes: (MDA1354593.1 or MDA1354607.1) and MDA1352869.1

13. 2-(Formamido)-N1-(5-phosphoribosyl)acetamidine cyclo-ligase (ADP-forming), EC 6.3.3.1
   5'-Phosphoribosylformylglycinamidine + ATP → AIR + ADP + Phosphate + H+  (cytosol)
   Genes: MDA1353849.1

14. 5-amino-1-(5-phospho-D-ribosyl)imidazole:carbon-dioxide ligase (ADP-forming), EC 6.3.4.18
   ATP + H2CO3 + AIR → ADP + Phosphate + H+ + 5-phosphoribosyl-5-carboxyaminoimidazole  (cytosol)
   Genes: MDA1354195.1

15. 5-carboxyamino-1-(5-phospho-D-ribosyl)imidazole carboxymutase, EC 5.4.99.18
   5-phosphoribosyl-5-carboxyaminoimidazole ⇌ 5'-Phosphoribosyl-4-carboxy-5-aminoimidazole  (cytosol)
   Genes: MDA1354194.1

16. 1-(5-Phosphoribosyl)-5-amino-4-carboxyimidazole:L-aspartate ligase (ADP-forming), EC 6.3.2.6
   5'-Phosphoribosyl-4-carboxy-5-aminoimidazole + ATP + L-Aspartate → SAICAR + ADP + Phosphate + H+  (cytosol)
   Genes: MDA1353721.1

17. 1-(5'-Phosphoribosyl)-5-amino-4-(N-succinocarboxamide)-imidazole AMP-lyase, EC 4.3.2.2
   SAICAR ⇌ H+ + Fumarate + AICAR  (cytosol)
   Genes: MDA1353773.1

18. N6-(1,2-dicarboxyethyl)AMP AMP-lyase (fumarate-forming), EC 4.3.2.2
   Adenylosuccinate ⇌ Fumarate + AMP  (cytosol)
   Genes: MDA1353773.1 or MDA1353773.1

19. ATP:GDP phosphotransferase, EC 2.7.4.6
   ATP + GDP ⇌ ADP + GTP  (cytosol)
   Genes: MDA1353233.1

20. ATP:IDP phosphotransferase, EC 2.7.4.6
   IDP + ATP ⇌ ADP + ITP  (cytosol)
   Genes: MDA1353233.1

21. Inosine 5'-triphosphate pyrophosphohydrolase, EC 3.6.1.-, 3.6.1.19, 3.6.1.8
   ITP + H2O → IMP + PPi + 2 H+  (cytosol)
   Genes: MDA1354316.1

22. IMP:L-aspartate ligase (GDP-forming), EC 6.3.4.4
   GTP + L-Aspartate + IMP → Phosphate + GDP + 2 H+ + Adenylosuccinate  (cytosol)
   Genes: MDA1354356.1

23. ADPribose ribophosphohydrolase, EC 3.6.1.-, 3.6.1.13, 3.6.1.21
   ADPribose + H2O → AMP + 2 H+ + ribose-5-phosphate  (cytosol)
   Genes: MDA1354153.1

24. 2'-Deoxyadenosine 5'-diphosphate:oxidized-thioredoxin 2'-oxidoreductase, EC 1.17.4.1
   ADP + trdrd → H2O + dADP + trdox  (cytosol)
   Genes: MDA1353295.1 or MDA1353294.1

25. ATP:dAMP phosphotransferase, EC 2.7.4.11, 2.7.4.3
   dAMP + ATP + H+ ⇌ ADP + dADP  (cytosol)
   Genes: MDA1352992.1

26. dATP:pyruvate 2-O-phosphotransferase, EC 2.7.1.40
   Pyruvate + dATP ⇌ Phosphoenolpyruvate + H+ + dADP  (cytosol)
   Genes: MDA1353483.1

27. dGTP:pyruvate 2-O-phosphotransferase, EC 2.7.1.40
   dGTP + Pyruvate ⇌ dGDP + Phosphoenolpyruvate + H+  (cytosol)
   Genes: MDA1353483.1

28. ATP:(d)GMP phosphotransferase, EC 2.7.4.12, 2.7.4.8
   dGMP + ATP + H+ ⇌ ADP + dGDP  (cytosol)
   Genes: MDA1353493.1

29. ATP:dGDP phosphotransferase, EC 2.7.4.6
   ATP + dGDP ⇌ ADP + dGTP  (cytosol)
   Genes: MDA1353233.1

30. 2'-Deoxyguanosine 5'-triphosphate diphosphohydrolase, EC 3.6.1.-, 3.6.1.19
   H2O + dGTP → PPi + 2 H+ + dGMP  (cytosol)
   Genes: MDA1354138.1

31. ATP:dADP phosphotransferase, EC 2.7.4.6
   ATP + dADP ⇌ ADP + dATP  (cytosol)
   Genes: MDA1353233.1

32. ATP:sulfate adenylyltransferase, EC 2.7.7.4
   ATP + Sulfate → PPi + APS  (cytosol)
   Genes: MDA1353554.1 or MDA1353555.1

33. ATP:adenylylsulfate 3'-phosphotransferase, EC 2.7.1.25
   ATP + APS → 3-phosphoadenylylsulfate + ADP + H+  (cytosol)
   Genes: MDA1353554.1

34. GTP:pyruvate 2-O-phosphotransferase, EC 2.7.1.40
   Pyruvate + GTP → GDP + Phosphoenolpyruvate + H+  (cytosol)
   Genes: MDA1353483.1

35. ATP:GTP 3'-diphosphotransferase, EC 2.7.6.5
   ATP + GTP → Guanosine 5'-triphosphate,3'-diphosphate + AMP + 2 H+  (cytosol)
   Genes: MDA1354254.1

36. ATP diphosphate-lyase (cyclizing; 3',5'-cyclic-AMP-forming), EC 4.6.1.1
   ATP → cAMP + PPi + H+  (cytosol)
   Genes: MDA1353882.1

37. GTP diphosphohydrolase (diphosphate-forming), EC 3.6.1.19, 3.6.1.8
   H2O + GTP → PPi + 2 H+ + GMP  (cytosol)
   Genes: MDA1354138.1

38. 2'-Deoxyguanosine 5'-diphosphate:oxidized-thioredoxin 2'-oxidoreductase, EC 1.17.4.1
   GDP + trdrd → H2O + dGDP + trdox  (cytosol)
   Genes: MDA1353295.1 or MDA1353294.1 or MDA1353286.1

39. ATP diphosphohydrolase (diphosphate-forming), EC 3.6.1.8
   H2O + ATP → PPi + AMP + 2 H+  (cytosol)
   Genes: MDA1354138.1

40. ATP:dIDP phosphotransferase, EC 2.7.4.6
   dIDP + ATP ⇌ ADP + dITP  (cytosol)
   Genes: MDA1353233.1

41. 2'-Deoxyinosine-5'-triphosphate pyrophosphohydrolase, EC 3.6.1.-, 3.6.1.19
   dITP + H2O → dIMP + PPi + 2 H+  (cytosol)
   Genes: MDA1354316.1

42. rxn04457
   5-Hydroxy-2-oxo-4-ureido-2,5-dihydro-1H-imidazole-5-carboxylate → (R)-Allantoin + CO2  (cytosol)

43. ATP:adenosine 5'-phosphotransferase, EC 2.7.1.20, 2.7.1.74
   ATP + Adenosine → ADP + AMP + H+  (cytosol)